Path2Models BMID000000140498: Purine metabolism
Organism: Thermus thermophilus (strain HB8 / ATCC 27634 / DSM 579)
85 reactions and 104 genes.
The model assigns no subsystems; reactions are grouped by the KEGG pathway of their KEGG reaction, so a group may be only a fragment of its pathway. Arrows are two-way because the pipeline did not curate directions.

1. ATP:pyruvate 2-O-phosphotransferase, EC 2.7.1.40
   pyruvate + ATP ⇌ H(+) + ADP + phosphoenolpyruvate  (intracellular)
   Genes: pyk [TTHA0003] or ndk [TTHA0188] or ppsA [TTHA1500] or MetaCyc_GH8R_3_MONOMER

2. GTP:pyruvate 2-O-phosphotransferase, EC 2.7.1.40
   H(+) + pyruvate + GTP ⇌ H(+) + GDP(2-) + phosphoenolpyruvate  (intracellular)
   Genes: pyk [TTHA0003] or ndk [TTHA0188]

3. 2'-Deoxyguanosine 5'-diphosphate:oxidized-thioredoxin 2'-oxidoreductase, EC 1.17.4.1
   thioredoxin + GDP(2-) ⇌ thioredoxin disulfide + H2O + dGDP  (intracellular)
   Genes: TTH_RS00390 [TTHA0075] or TTH_RS11040 [TTHB208] or TTH_RS11045 [TTHB209] or MetaCyc_GH8R_2231_MONOMER or MetaCyc_GH8R_78_MONOMER

4. ATP:dGMP phosphotransferase, EC 2.7.4.12, 2.7.4.8
   dGDP + ADP ⇌ ATP + dGMP(2-)  (intracellular)
   Genes: gmk [TTHA1562]

5. 2'-Deoxyguanosine 5'-monophosphate phosphohydrolase, EC 3.1.3.2, 3.1.3.31, 3.1.3.5, 3.1.3.6, 3.6.1.11
   H2O + dGMP(2-) ⇌ 2'-deoxyguanosine + phosphate  (intracellular)
   Genes: surE [TTHA0360] or TTH_RS06725 [TTHA1328] or surE [TTHB070]

6. Deoxyguanosine:orthophosphate ribosyltransferase, EC 2.4.2.1, 2.4.2.4
   guanine + 2-deoxy-alpha-D-ribose 1-phosphate(2-) ⇌ 2'-deoxyguanosine + phosphate  (intracellular)
   Genes: TTH_RS02930 [TTHA0562] or TTH_RS07265 [TTHA1435] or MetaCyc_GH8R_587_MONOMER

7. dGTP triphosphohydrolase, EC 3.1.5.1
   H2O + dGTP(3-) ⇌ H(+) + triphosphate(4-) + 2'-deoxyguanosine  (intracellular)
   Genes: TTH_RS02150 [TTHA0412] or MetaCyc_GH8R_433_MONOMER

8. ATP:deoxyguanosine 5'-phosphotransferase, EC 2.7.1.113, 2.7.1.74
   H(+) + dGMP(2-) + ADP ⇌ ATP + 2'-deoxyguanosine  (intracellular)
   Genes: surE [TTHA0360] or TTH_RS06725 [TTHA1328] or surE [TTHB070]

9. 2'-Deoxyguanosine 5'-triphosphate diphosphohydrolase, EC 3.5.4.25, 3.6.1.-, 3.6.1.19, 3.6.1.23, 3.6.1.55, 3.6.1.56
   H2O + dGTP(3-) ⇌ H(+) + diphosphate(3-) + dGMP(2-)  (intracellular)
   Genes: rdgB [TTHA1654] or TTH_RS09885 [TTHA1946]

10. 5-phosphoribosylamine:diphosphate phospho-alpha-D-ribosyltransferase (glutamate-amidating), EC 2.4.2.14
   H2O + L-glutamine zwitterion + 5-phosphoribosyl diphosphate ⇌ diphosphate(3-) + 5-phosphonato-D-ribosylaminium(1-) + L-glutamate  (intracellular)
   Genes: purF [TTHA1520] or MetaCyc_GH8R_1557_MONOMER

11. Xanthosine-5'-phosphate:L-glutamine amido-ligase (AMP-forming), EC 6.3.4.1, 6.3.5.2
   H2O + 5'-xanthylate(2-) + ATP + L-glutamine zwitterion ⇌ 2 H(+) + diphosphate(3-) + GMP(3-) + AMP + L-glutamate  (intracellular)
   Genes: guaA [TTHA1552] or MetaCyc_GH8R_737_MONOMER or MetaCyc_GH8R_1591_MONOMER

12. 5'-Phosphoribosylformylglycinamide:L-glutamine amido-ligase (ADP-forming), EC 6.3.5.3
   H2O + ATP + L-glutamine zwitterion + N(2)-formyl-N(1)-(5-phospho-D-ribosyl)glycinamide(2-) ⇌ H(+) + 2-(Formamido)-N1-(5-prime-phosphoribosyl)acetamidine + ADP + L-glutamate + phosphate  (intracellular)
   Genes: purS [TTHA1516] or purQ [TTHA1517] or purL [TTHA1519] or MetaCyc_GH8R_1554_MONOMER or MetaCyc_GH8R_1556_MONOMER

13. 2-(Formamido)-N1-(5-phosphoribosyl)acetamidine cyclo-ligase (ADP-forming), EC 6.3.3.1
   H(+) + ATP + 2-(Formamido)-N1-(5-prime-phosphoribosyl)acetamidine ⇌ H(+) + 5-amino-1-(5-phosphonato-D-ribosyl)imidazol-3-ium + ADP + phosphate  (intracellular)
   Genes: purM [TTHA0367] or MetaCyc_GH8R_385_MONOMER

14. 5-amino-1-(5-phospho-D-ribosyl)imidazole:carbon-dioxide ligase (ADP-forming), EC 6.3.4.18
   2 H(+) + 5-carboxylatoamino-1-(5-O-phosphonato-D-ribosyl)imidazole(3-) + ADP + phosphate ⇌ ATP + 5-amino-1-(5-phosphonato-D-ribosyl)imidazol-3-ium + bicarbonate  (intracellular)
   Genes: TTH_RS02675 [TTHA0513] or MetaCyc_GH8R_538_MONOMER

15. 1-(5-phospho-D-ribosyl)-5-amino-4-imidazolecarboxylate carboxy-lyase, EC 4.1.1.21
   2 H(+) + 5-amino-1-(5-phosphonato-D-ribosyl)imidazole-4-carboxylate ⇌ CO(2) + 5-amino-1-(5-phosphonato-D-ribosyl)imidazol-3-ium  (intracellular)
   Genes: MetaCyc_GH8R_539_MONOMER or MetaCyc_GH8R_538_MONOMER

16. ATP:carbamate phosphotransferase, EC 2.7.2.2
   2 H(+) + carbamoyl phosphate(2-) + ADP ⇌ CO(2) + NH4(+) + ATP  (intracellular)

17. Xanthosine-5'-phosphate:ammonia ligase (AMP-forming), EC 6.3.4.1, 6.3.5.2
   2 H(+) + diphosphate(3-) + GMP(3-) + AMP ⇌ NH4(+) + 5'-xanthylate(2-) + ATP  (intracellular)
   Genes: guaA [TTHA1552] or MetaCyc_GH8R_1591_MONOMER

18. Adenosine aminohydrolase, EC 3.5.4.4
   H(+) + H2O + adenosine ⇌ NH4(+) + inosine  (intracellular)

19. Inosine 5'-monophosphate phosphohydrolase, EC 3.1.3.1, 3.1.3.31, 3.1.3.5
   inosine + phosphate ⇌ IMP(2-) + H2O  (intracellular)
   Genes: surE [TTHA0360] or TTH_RS06725 [TTHA1328] or surE [TTHB070] or MetaCyc_GH8R_1362_MONOMER

20. IMP:L-aspartate ligase (GDP-forming), EC 6.3.4.4
   H(+) + IMP(2-) + L-aspartate(1-) + GTP ⇌ 2 H(+) + GDP(2-) + N(6)-(1,2-dicarboxylatoethyl)-AMP(4-) + phosphate  (intracellular)
   Genes: TTH_RS01155 [TTHA0222] or MetaCyc_GH8R_231_MONOMER

21. N6-(1,2-dicarboxyethyl)AMP AMP-lyase (fumarate-forming), EC 4.3.2.2
   AMP + fumarate(2-) ⇌ N(6)-(1,2-dicarboxylatoethyl)-AMP(4-)  (intracellular)
   Genes: purB [TTHA1513] or MetaCyc_GH8R_1550_MONOMER

22. ATP:GMP phosphotransferase, EC 2.7.4.8
   H(+) + GMP(3-) + ATP ⇌ GDP(2-) + ADP  (intracellular)
   Genes: gmk [TTHA1562] or MetaCyc_GH8R_1601_MONOMER

23. guanosine-3',5'-bis(diphosphate) 3'-diphosphohydrolase, EC 3.1.7.2
   H(+) + guanosine 3',5'-bis(diphosphate) + H2O ⇌ diphosphate(3-) + GDP(2-)  (intracellular)
   Genes: TTH_RS08700 [TTHA1717] or MetaCyc_GH8R_1758_MONOMER

24. polyribonucleotide:phosphate guanylyltransferase, EC 2.7.7.8
   A 3'-phosphopolynucleotide + phosphate ⇌ GDP(2-) + A 3'-phosphopolynucleotide  (intracellular)
   Genes: pnp [TTHA1139]

25. polyribonucleotide:phosphate adenylyltransferase, EC 2.7.7.8
   A 3'-phosphopolynucleotide + phosphate ⇌ A 3'-phosphopolynucleotide + ADP  (intracellular)
   Genes: pnp [TTHA1139]

26. ATP:polynucleotide adenylyltransferase, EC 2.7.7.19, 2.7.7.48, 2.7.7.6
   ATP + A 3'-phosphopolynucleotide ⇌ diphosphate(3-) + A 3'-phosphopolynucleotide  (intracellular)
   Genes: rpoZ [TTHA1561] or TTH_RS08420 [TTHA1664] or rpoC [TTHA1812] or rpoB [TTHA1813]

27. GTP:RNA guanylyltransferase (DNA-directed), EC 2.7.7.48, 2.7.7.6
   A 3'-phosphopolynucleotide + GTP ⇌ diphosphate(3-) + A 3'-phosphopolynucleotide  (intracellular)
   Genes: rpoZ [TTHA1561] or TTH_RS08420 [TTHA1664] or rpoC [TTHA1812] or rpoB [TTHA1813]

28. Deoxyadenosine 5'-triphosphate:DNA deoxynucleotidyltransferase (DNA-directed), EC 2.7.7.7
   diphosphate(3-) + DNA ⇌ dATP + DNA  (intracellular)
   Genes: dnaN [TTHA0001] or dnaE [TTHA0180] or TTH_RS02990 [TTHA0574] or holA [TTHA0788] or polA [TTHA1054] or TTH_RS09435 [TTHA1860] or dnaX [TTHA1952]

29. ATP:dADP phosphotransferase, EC 2.7.4.6
   ATP + dADP ⇌ dATP + ADP  (intracellular)
   Genes: ndk [TTHA0188] or pyk [TTHA0003] or MetaCyc_GH8R_181_MONOMER or MetaCyc_GH8R_197_MONOMER

30. dATP:pyruvate 2-O-phosphotransferase, EC 2.7.1.40
   pyruvate + dATP ⇌ H(+) + dADP + phosphoenolpyruvate  (intracellular)
   Genes: pyk [TTHA0003] or ndk [TTHA0188]

31. 2'-Deoxyadenosine 5'-diphosphate:oxidized-thioredoxin 2'-oxidoreductase, EC 1.17.4.1
   thioredoxin + ADP ⇌ thioredoxin disulfide + H2O + dADP  (intracellular)
   Genes: TTH_RS00390 [TTHA0075] or TTH_RS11040 [TTHB208] or TTH_RS11045 [TTHB209] or MetaCyc_GH8R_2231_MONOMER or MetaCyc_GH8R_78_MONOMER or MetaCyc_GH8R_2232_MONOMER

32. ATP:dAMP phosphotransferase, EC 2.7.4.11, 2.7.4.3
   dADP + ADP ⇌ ATP + dAMP  (intracellular)
   Genes: TTH_RS08455 [TTHA1671]

33. 2'-Deoxyadenosine 5'-monophosphate phosphohydrolase, EC 3.1.3.5
   H2O + dAMP ⇌ 2'-deoxyadenosine + phosphate  (intracellular)
   Genes: surE [TTHA0360] or TTH_RS06725 [TTHA1328] or surE [TTHB070]

34. Deoxyadenosine:orthophosphate ribosyltransferase, EC 2.4.2.1, 2.4.2.4
   adenine + 2-deoxy-alpha-D-ribose 1-phosphate(2-) ⇌ 2'-deoxyadenosine + phosphate  (intracellular)
   Genes: TTH_RS02930 [TTHA0562] or TTH_RS07265 [TTHA1435] or MetaCyc_GH8R_1471_MONOMER

35. ATP:deoxyadenosine 5'-phosphotransferase, EC 2.7.1.74, 2.7.1.76
   H(+) + dAMP + ADP ⇌ ATP + 2'-deoxyadenosine  (intracellular)
   Genes: surE [TTHA0360] or TTH_RS06725 [TTHA1328] or surE [TTHB070]

36. Deoxyadenosine aminohydrolase, EC 3.5.4.17, 3.5.4.4
   H(+) + H2O + 2'-deoxyadenosine ⇌ NH4(+) + 2'-deoxyinosine  (intracellular)

37. Deoxyinosine:orthophosphate ribosyltransferase, EC 2.4.2.1, 2.4.2.4
   hypoxanthine + 2-deoxy-alpha-D-ribose 1-phosphate(2-) ⇌ phosphate + 2'-deoxyinosine  (intracellular)
   Genes: TTH_RS02930 [TTHA0562] or TTH_RS07265 [TTHA1435] or MetaCyc_GH8R_587_MONOMER

38. Guanine aminohydrolase, EC 3.5.4.3
   H(+) + H2O + guanine ⇌ NH4(+) + 9H-xanthine  (intracellular)

39. inosine-5'-phosphate:NADP+ oxidoreductase (aminating), EC 1.6.6.8, 1.7.1.7
   2 H(+) + GMP(3-) + NADPH ⇌ IMP(2-) + NH4(+) + NADP(+)  (intracellular)
   Genes: MetaCyc_GH8R_453_MONOMER

40. IMP:NAD+ oxidoreductase, EC 1.1.1.205
   H(+) + NADH(2-) + 5'-xanthylate(2-) ⇌ IMP(2-) + H2O + NAD(+)  (intracellular)
   Genes: guaB [TTHA0432] or MetaCyc_GH8R_453_MONOMER

41. IMP:diphosphate phospho-D-ribosyltransferase, EC 2.4.2.8
   hypoxanthine + 5-phosphoribosyl diphosphate ⇌ diphosphate(3-) + IMP(2-)  (intracellular)
   Genes: hpt [TTHA0220] or MetaCyc_GH8R_229_MONOMER

42. Inosine 5'-triphosphate pyrophosphohydrolase, EC 3.6.1.-, 3.6.1.19, 3.6.1.8
   H2O + ITP(3-) ⇌ H(+) + diphosphate(3-) + IMP(2-)  (intracellular)
   Genes: rdgB [TTHA1654] or TTH_RS09885 [TTHA1946]

43. IMP 1,2-hydrolase (decyclizing), EC 2.1.2.3, 3.5.4.10
   IMP(2-) + H2O ⇌ 5-formamido-1-(5-phospho-D-ribosyl)imidazole-4-carboxamide(2-)  (intracellular)
   Genes: purH [TTHA0930] or MetaCyc_GH8R_961_MONOMER

44. 10-Formyltetrahydrofolate:5'-phosphoribosyl-5-amino-4-imidazolecarboxamide formyltransferase, EC 2.1.2.3
   10-formyltetrahydrofolate(2-) + 5-amino-1-(5-phospho-D-ribosyl)imidazole-4-carboxamide(2-) ⇌ 5-formamido-1-(5-phospho-D-ribosyl)imidazole-4-carboxamide(2-) + (6S)-5,6,7,8-tetrahydrofolate  (intracellular)
   Genes: purH [TTHA0930] or purN [TTHA0811] or MetaCyc_GH8R_961_MONOMER

45. 5-formaminoimidazole-4-carboxamide-1-beta-D-ribofuranosyl 5'-monophosphate synthetase, EC 6.3.4.-
   ATP + 5-amino-1-(5-phospho-D-ribosyl)imidazole-4-carboxamide(2-) + formate ⇌ 5-formamido-1-(5-phospho-D-ribosyl)imidazole-4-carboxamide(2-) + ADP + phosphate  (intracellular)
   Genes: purH [TTHA0930]

46. 10-Formyltetrahydrofolate:5'-phosphoribosylglycinamide formyltransferase, EC 2.1.2.2
   H(+) + N(2)-formyl-N(1)-(5-phospho-D-ribosyl)glycinamide(2-) + (6S)-5,6,7,8-tetrahydrofolate ⇌ 10-formyltetrahydrofolate(2-) + N(1)-(5-phospho-D-ribosyl)glycinamide(1-)  (intracellular)
   Genes: purN [TTHA0811] or purH [TTHA0930] or MetaCyc_GH8R_842_MONOMER

47. 5-Phospho-D-ribosylamine:glycine ligase (ADP-forming), EC 6.3.4.13
   H(+) + N(1)-(5-phospho-D-ribosyl)glycinamide(1-) + ADP + phosphate ⇌ glycine + ATP + 5-phosphonato-D-ribosylaminium(1-)  (intracellular)
   Genes: purD [TTHA0812] or MetaCyc_GH8R_843_MONOMER

48. 5'-Inosinate phosphoribohydrolase, EC 3.2.2.12
   hypoxanthine + D-ribose 5-phosphate ⇌ IMP(2-) + H2O  (intracellular)
   Genes: hpt [TTHA0220]

49. AMP:diphosphate phospho-D-ribosyltransferase, EC 2.4.2.7, 2.4.2.8
   adenine + 5-phosphoribosyl diphosphate ⇌ diphosphate(3-) + AMP  (intracellular)
   Genes: TTH_RS08165 [TTHA1613] or TTH_RS08170 [TTHA1614] or MetaCyc_GH8R_1652_MONOMER or MetaCyc_GH8R_1653_MONOMER

50. XMP:pyrophosphate phosphoribosyltransferase, EC 2.4.2.22, 2.4.2.8
   9H-xanthine + 5-phosphoribosyl diphosphate ⇌ diphosphate(3-) + 5'-xanthylate(2-)  (intracellular)
   Genes: hpt [TTHA0220]

51. GMP:diphosphate 5-phospho-alpha-D-ribosyltransferase, EC 2.4.2.22, 2.4.2.7, 2.4.2.8
   guanine + 5-phosphoribosyl diphosphate ⇌ diphosphate(3-) + GMP(3-)  (intracellular)
   Genes: hpt [TTHA0220] or TTH_RS08165 [TTHA1613] or TTH_RS08170 [TTHA1614] or MetaCyc_GH8R_229_MONOMER

52. Guanosine 5'-monophosphate phosphohydrolase, EC 3.1.3.1, 3.1.3.2, 3.1.3.25, 3.1.3.31, 3.1.3.5, 3.1.3.6, 3.6.1.11
   guanosine + phosphate ⇌ GMP(3-) + H2O  (intracellular)
   Genes: surE [TTHA0360] or TTH_RS06725 [TTHA1328] or surE [TTHB070] or MetaCyc_GH8R_1362_MONOMER

53. GTP diphosphohydrolase (diphosphate-forming), EC 3.5.4.25, 3.6.1.19, 3.6.1.55, 3.6.1.8, 3.6.1.9
   H2O + GTP ⇌ H(+) + diphosphate(3-) + GMP(3-)  (intracellular)
   Genes: rdgB [TTHA1654] or TTH_RS09885 [TTHA1946]

54. Deoxyguanosine 5'-triphosphate:DNA deoxynucleotidyltransferase (DNA-directed), EC 2.7.7.7
   diphosphate(3-) + DNA ⇌ dGTP(3-) + DNA  (intracellular)
   Genes: dnaN [TTHA0001] or dnaE [TTHA0180] or TTH_RS02990 [TTHA0574] or holA [TTHA0788] or polA [TTHA1054] or TTH_RS09435 [TTHA1860] or dnaX [TTHA1952]

55. ATP:dGDP phosphotransferase, EC 2.7.4.6
   H(+) + ATP + dGDP ⇌ dGTP(3-) + ADP  (intracellular)
   Genes: ndk [TTHA0188] or pyk [TTHA0003] or MetaCyc_GH8R_181_MONOMER or MetaCyc_GH8R_197_MONOMER

56. dGTP:pyruvate 2-O-phosphotransferase, EC 2.7.1.40
   pyruvate + dGTP(3-) ⇌ H(+) + dGDP + phosphoenolpyruvate  (intracellular)
   Genes: pyk [TTHA0003] or ndk [TTHA0188]

57. ATP:sulfate adenylyltransferase, EC 2.7.7.4
   H(+) + ATP + sulfate ⇌ diphosphate(3-) + adenosine 5'-phosphosulfate  (intracellular)
   Genes: TTH_RS03475 [TTHA0666] or MetaCyc_GH8R_696_MONOMER

58. ATP:adenylylsulfate 3'-phosphotransferase, EC 2.7.1.25
   H(+) + 3'-phosphoadenosine-5'-phosphosulfate + ADP ⇌ adenosine 5'-phosphosulfate + ATP  (intracellular)
   Genes: MetaCyc_GH8R_696_MONOMER

59. XTP pyrophosphohydrolase, EC 3.6.1.-, 3.6.1.19
   H(+) + diphosphate(3-) + 5'-xanthylate(2-) ⇌ XTP(3-) + H2O  (intracellular)
   Genes: rdgB [TTHA1654] or TTH_RS09885 [TTHA1946]

60. 2'-Deoxyinosine-5'-triphosphate pyrophosphohydrolase, EC 3.6.1.-, 3.6.1.19
   dITP + H2O ⇌ H(+) + diphosphate(3-) + dIMP  (intracellular)
   Genes: rdgB [TTHA1654] or TTH_RS09885 [TTHA1946]

61. 1-(5'-Phosphoribosyl)-5-amino-4-imidazolecarboxamide:pyrophosphate phosphoribosyltransferase, EC 2.4.2.7
   5-phosphoribosyl diphosphate + 5-amino-4-imidazolecarboxyamide ⇌ diphosphate(3-) + 5-amino-1-(5-phospho-D-ribosyl)imidazole-4-carboxamide(2-)  (intracellular)
   Genes: TTH_RS08165 [TTHA1613] or TTH_RS08170 [TTHA1614]

62. 1-(5'-Phosphoribosyl)-5-amino-4-(N-succinocarboxamide)-imidazole AMP-lyase, EC 4.3.2.2
   (2S)-2-[5-amino-1-(5-O-phosphonato-beta-D-ribosyl)imidazole-4-carboxamido]succinate ⇌ 5-amino-1-(5-phospho-D-ribosyl)imidazole-4-carboxamide(2-) + fumarate(2-)  (intracellular)
   Genes: purB [TTHA1513] or MetaCyc_GH8R_1550_MONOMER

63. ATP diphosphohydrolase (diphosphate-forming), EC 3.6.1.8, 6.5.1.1, 6.5.1.3
   H2O + ATP ⇌ H(+) + diphosphate(3-) + AMP  (intracellular)
   Genes: MetaCyc_GH8R_499_MONOMER

64. Xanthosine 5'-phosphate phosphohydrolase, EC 3.1.3.5
   H2O + 5'-xanthylate(2-) ⇌ xanthosine + phosphate  (intracellular)
   Genes: surE [TTHA0360] or TTH_RS06725 [TTHA1328] or surE [TTHB070] or MetaCyc_GH8R_1362_MONOMER

65. Xanthosine:orthophosphate ribosyltransferase, EC 2.4.2.-, 2.4.2.1
   9H-xanthine + alpha-D-ribose 1-phosphate(2-) ⇌ xanthosine + phosphate  (intracellular)
   Genes: TTH_RS02930 [TTHA0562] or TTH_RS07265 [TTHA1435] or MetaCyc_GH8R_1471_MONOMER or MetaCyc_GH8R_587_MONOMER

66. ATP:GDP phosphotransferase, EC 2.7.4.6, 2.7.4.8
   H(+) + GTP + ADP ⇌ ATP + GDP(2-)  (intracellular)
   Genes: ndk [TTHA0188] or pyk [TTHA0003] or MetaCyc_GH8R_181_MONOMER or MetaCyc_GH8R_197_MONOMER

67. GTP phosphohydrolase, EC 3.6.1.15, 3.6.1.3, 3.6.1.5, 3.6.5.-, 3.6.5.1, 3.6.5.2, 3.6.5.3, 3.6.5.4, 3.6.5.5, 3.6.5.6, 3.6.5.n1
   H(+) + H2O + GTP ⇌ H(+) + GDP(2-) + phosphate  (intracellular)
   Genes: MetaCyc_GH8R_1655_MONOMER or MetaCyc_GH8R_261_MONOMER or MetaCyc_GH8R_1733_MONOMER or MetaCyc_GH8R_1823_MONOMER

68. inosine:phosphate alpha-D-ribosyltransferase, EC 2.4.2.1, 2.4.2.15, 2.4.2.44
   hypoxanthine + alpha-D-ribose 1-phosphate(2-) ⇌ inosine + phosphate  (intracellular)
   Genes: TTH_RS02930 [TTHA0562] or TTH_RS07265 [TTHA1435] or MetaCyc_GH8R_587_MONOMER

69. ATP:D-ribose-5-phosphate diphosphotransferase, EC 2.7.6.1
   H(+) + AMP + 5-phosphoribosyl diphosphate ⇌ ATP + D-ribose 5-phosphate  (intracellular)
   Genes: TTH_RS07845 [TTHA1549] or TTH_RS08285 [TTHA1637] or MetaCyc_GH8R_1588_MONOMER or MetaCyc_GH8R_1676_MONOMER

70. D-Ribose 1,5-phosphomutase, EC 5.4.2.2, 5.4.2.7
   alpha-D-ribose 1-phosphate(2-) ⇌ D-ribose 5-phosphate  (intracellular)
   Genes: TTH_RS01710 [TTHA0324] or TTH_RS01860 [TTHA0353] or MetaCyc_GH8R_341_MONOMER

71. ADP-ribose ribophosphohydrolase, EC 3.6.1.-, 3.6.1.13, 3.6.1.21, 3.6.1.53
   H2O + ADP-D-ribose ⇌ 2 H(+) + AMP + D-ribose 5-phosphate  (intracellular)
   Genes: ndx4 [TTHA0528] or TTH_RS04460 [TTHA0863] or MetaCyc_GH8R_553_MONOMER

72. 1-(5-Phosphoribosyl)-5-amino-4-carboxyimidazole:L-aspartate ligase (ADP-forming), EC 6.3.2.6
   H(+) + (2S)-2-[5-amino-1-(5-O-phosphonato-beta-D-ribosyl)imidazole-4-carboxamido]succinate + ADP + phosphate ⇌ ATP + L-aspartate(1-) + 5-amino-1-(5-phosphonato-D-ribosyl)imidazole-4-carboxylate  (intracellular)
   Genes: purC [TTHA1515] or MetaCyc_GH8R_1552_MONOMER

73. 5-carboxyamino-1-(5-phospho-D-ribosyl)imidazole carboxymutase, EC 5.4.99.18
   5-amino-1-(5-phosphonato-D-ribosyl)imidazole-4-carboxylate ⇌ 5-carboxylatoamino-1-(5-O-phosphonato-D-ribosyl)imidazole(3-)  (intracellular)
   Genes: purE [TTHA0514] or MetaCyc_GH8R_539_MONOMER

74. ATP:ADP phosphatransferase, EC 2.4.2.12, 2.7.4.6, 3.6.4.10
   ATP + ADP ⇌ ATP + ADP  (intracellular)
   Genes: ndk [TTHA0188] or pyk [TTHA0003]

75. ATP:AMP phosphotransferase, EC 2.7.4.3
   AMP + ATP ⇌ 2 ADP  (intracellular)
   Genes: TTH_RS08455 [TTHA1671] or MetaCyc_GH8R_1710_MONOMER

76. ATP:IDP phosphotransferase, EC 2.7.4.6
   H(+) + ATP + IDP ⇌ ITP(3-) + ADP  (intracellular)
   Genes: ndk [TTHA0188]

77. ATP:dIDP phosphotransferase, EC 2.7.4.6
   dIDP + ATP ⇌ dITP + ADP  (intracellular)
   Genes: ndk [TTHA0188]

78. ATP phosphohydrolase, EC 3.6.3.6
   H2O + ATP ⇌ H(+) + ADP + phosphate  (intracellular)
   Genes: atpD [TTHA1271] or TTH_RS06450 [TTHA1272] or TTH_RS06455 [TTHA1273] or atpF [TTHA1274] or TTH_RS06465 [TTHA1275] or TTH_RS06470 [TTHA1276] or TTH_RS06475 [TTHA1277] or TTH_RS06480 [TTHA1278] or MetaCyc_GH8R_927_MONOMER or MetaCyc_GH8R_1463_MONOMER

79. ATP:adenosine 5'-phosphotransferase, EC 2.7.1.20, 2.7.1.74
   H(+) + AMP + ADP ⇌ adenosine + ATP  (intracellular)
   Genes: surE [TTHA0360] or TTH_RS06725 [TTHA1328] or surE [TTHB070]

80. Adenosine 5'-monophosphate phosphohydrolase, EC 3.1.3.1, 3.1.3.2, 3.1.3.31, 3.1.3.5, 3.1.3.6, 3.6.1.11, 3.6.1.5, 3.6.1.9
   adenosine + phosphate ⇌ AMP + H2O  (intracellular)
   Genes: surE [TTHA0360] or TTH_RS06725 [TTHA1328] or surE [TTHB070] or MetaCyc_GH8R_1362_MONOMER

81. Adenosine:phosphate alpha-D-ribosyltransferase, EC 2.4.2.1, 2.4.2.28
   adenosine + phosphate ⇌ adenine + alpha-D-ribose 1-phosphate(2-)  (intracellular)
   Genes: TTH_RS02930 [TTHA0562] or TTH_RS07265 [TTHA1435] or MetaCyc_GH8R_1471_MONOMER or MetaCyc_GH8R_587_MONOMER

82. Adenosine ribohydrolase, EC 3.2.2.1, 3.2.2.7, 3.2.2.8
   H2O + adenosine ⇌ adenine + beta-D-ribose  (intracellular)
   Genes: TTH_RS02930 [TTHA0562] or TTH_RS07265 [TTHA1435]

83. guanosine:phosphate alpha-D-ribosyltransferase, EC 2.4.2.1, 2.4.2.15
   guanine + alpha-D-ribose 1-phosphate(2-) ⇌ guanosine + phosphate  (intracellular)
   Genes: TTH_RS02930 [TTHA0562] or TTH_RS07265 [TTHA1435] or MetaCyc_GH8R_587_MONOMER

84. guanosine 3'-diphosphate 5'-triphosphate 5'-phosphohydrolase, EC 3.6.1.11, 3.6.1.40
   2 H(+) + guanosine 3',5'-bis(diphosphate) + phosphate ⇌ H(+) + guanosine 3'-diphosphate 5'-triphosphate + H2O  (intracellular)

85. ATP:GTP 3'-diphosphotransferase, EC 2.7.6.5
   H(+) + AMP + guanosine 3'-diphosphate 5'-triphosphate ⇌ ATP + GTP  (intracellular)
   Genes: MetaCyc_GH8R_1758_MONOMER